Glutamate metabolism in an organism or community that the file does not name
Subsystem of SRR9206254.asm1 (Gibbons-Lab/2021_microbiome_course_data), a genome-scale metabolic model of an organism or community that the file does not name. It holds 9 reactions and 22 genes.
The model file names no subsystems; reactions are grouped by the subsystem or pathway that their identifiers have in BiGG, VMH, KEGG or MetaCyc, so a group may be only a fragment of its pathway.

- L-Glutamine + H2O → L-Glutamate + Ammonium in the periplasm. Glutaminase (EC 1.4.1.13, 1.4.7.1, 3.5.1.2, 3.5.1.38, 4.3.3.6, 6.3.4.2, 6.3.5.2, 6.3.5.4, 6.3.5.5), encoded by k141_750_85 or k141_782_16.
- N-Acetyl-D-glucosamine 1-phosphate + H+ + UTP ⇌ Diphosphate + UDP-N-acetyl-D-galactosamine in the cytosol. UDP N acetylglucosamine diphosphorylase (EC 2.7.7.23), encoded by k141_618_1.
- ATP + L-Glutamate + Ammonium → ADP + L-Glutamine + H+ + Phosphate in the cytosol. Glutamine synthetase (EC 6.3.1.2), encoded by k141_11_1 or k141_538_16 or k141_796_1.
- L-Glutamine + H2O → L-Glutamate + Ammonium in the cytosol. Glutaminase (EC 1.4.1.13, 1.4.7.1, 3.5.1.2, 3.5.1.38, 4.3.3.6, 6.3.4.2, 6.3.5.2, 6.3.5.4, 6.3.5.5), encoded by k141_160_2 or k141_34_1 or k141_645_1 or k141_657_85 or k141_676_9 or k141_678_2 or k141_750_92 or k141_782_16 or k141_897_15.
- L-Glutamate + H+ → 4-Aminobutanoate + CO2 in the cytosol. Glutamate Decarboxylase (EC 4.1.1.15), encoded by k141_645_2 or k141_90_39.
- L-Glutamate + H2O + NAD+ ⇌ 2-Oxoglutarate + H+ + NADH + Ammonium in the cytosol. Glutamate dehydrogenase  NAD (EC 1.4.1.2, 1.4.1.3, 1.4.1.4), encoded by k141_320_29.
- L-Glutamate + H2O + NADP+ ⇌ 2-Oxoglutarate + H+ + NADPH + Ammonium in the cytosol. Glutamate dehydrogenase (NADP) (EC 1.4.1.13, 1.4.1.3, 1.4.1.4), encoded by k141_320_29 or k141_67_2 or (k141_657_89 and k141_676_9).
- 2-Oxoglutarate + L-Glutamine + H+ + NADH → 2 L-Glutamate + NAD+ in the cytosol. Glutamate synthase  NADH2 (EC 1.4.1.14), encoded by k141_657_89 or k141_676_9 or k141_714_62 or (k141_657_89 and k141_657_90) or (k141_657_89 and k141_774_1).
- 2-Oxoglutarate + L-Glutamine + H+ + NADPH → 2 L-Glutamate + NADP+ in the cytosol. Glutamate synthase (NADPH) (EC 1.4.1.13), encoded by k141_657_89 or k141_676_9 or k141_714_62 or (k141_657_89 and k141_657_90) or (k141_657_89 and k141_676_9).

Genes: k141_11_1, k141_538_16, k141_796_1, k141_645_2, k141_90_39, k141_320_29, k141_67_2, k141_657_89, k141_676_9, k141_160_2, k141_34_1, k141_645_1, k141_657_85, k141_678_2, k141_750_92, k141_782_16, k141_897_15, k141_750_85, k141_714_62, k141_657_90, k141_774_1, k141_618_1